Inositol phosphate metabolism in Bacillus pumilus TUAT1
Subsystem of AGORA2 Bacillus pumilus TUAT1, a genome-scale metabolic model of Bacillus pumilus TUAT1, version 2.01. It holds 3 reactions and 1 gene.

1. Myo-Inositol 1-Phosphatase (MI1PP), EC 3.1.3.25
   H2O + 1D-myo-inositol 1-phosphate(2-) => myo-inositol + phosphate  (cytosol)
   Genes: Bacillus_pumilus_TUAT1__.RAST.CDS.1422

2. Myo-Inositol 3-Phosphatase (MI3PP), EC 3.1.3.25
   H2O + 1D-myo-inositol 3-phosphate(2-) => myo-inositol + phosphate  (cytosol)
   Genes: Bacillus_pumilus_TUAT1__.RAST.CDS.1422

3. Myo-Inositol 4-Phosphatase (MI4PP), EC 3.1.3.25
   H2O + 1D-myo-inositol 4-phosphate(2-) => myo-inositol + phosphate  (cytosol)
   Genes: Bacillus_pumilus_TUAT1__.RAST.CDS.1422